Porphyrin and chlorophyll metabolism in Lacticaseibacillus casei T71499
Subsystem of Lactobacillus casei T71499 (Tjmoutinho/Lactobacillus), a genome-scale metabolic model of Lacticaseibacillus casei T71499. It holds 14 reactions and 3 genes.
The model file names no subsystems; reactions are grouped by the subsystem or pathway that their identifiers have in BiGG, VMH, KEGG or MetaCyc, so a group may be only a fragment of its pathway.

1. L-Glutamate:tRNA(Glu) ligase (AMP-forming), EC 6.1.1.17, 6.1.1.24
   ATP + L-Glutamate + tRNA-Glu -> PPi + AMP + H+ + L-Glutamyl-tRNA-Glu  (cytosol)
   Genes: 1051658_._3_._peg_._2324

2. Coproporphyrinogen:oxygen oxidoreductase(decarboxylating), EC 1.3.3.3
   O2 + 2 H+ + CoproporphyrinogenIII <-> 2 H2O + 2 CO2 + ProtoporphyrinogenIX  (cytosol)
   Genes: 1051658_._3_._peg_._1650

3. protoheme ferro-lyase (protoporphyrin-forming), EC 4.99.1.1
   Protoporphyrin + Fe2+ <-> Heme + 2 H+  (cytosol)
   Genes: 1051658_._3_._peg_._2020

4. Protoporphyrinogen-IX:oxygen oxidoreductase, EC 1.3.3.4
   6 H2O + 2 Protoporphyrin -> 3 O2 + 2 ProtoporphyrinogenIX  (cytosol)

5. Uroporphyrinogen-III carboxy-lyase, EC 4.1.1.37
   4 CO2 + CoproporphyrinogenIII -> 4 H+ + UroporphyrinogenIII  (cytosol)

6. S-Adenosyl-L-methionine:uroporphyrin-III C-methyltransferase, EC 2.1.1.107
   2 S-Adenosyl-L-methionine + UroporphyrinogenIII -> 2 S-Adenosyl-homocysteine + H+ + Precorrin 2  (cytosol)

7. S-Adenosyl-L-methionine:uroporphyrin-III C-methyltransferase, EC 1.3.1.76
   NAD + Precorrin 2 -> NADH + 2 H+ + Sirohydrochlorin  (cytosol)

8. S-Adenosyl-L-methionine:uroporphyrin-III C-methyltransferase, EC 4.99.1.4
   Sirohydrochlorin + Fe2+ -> 2 H+ + Siroheme  (cytosol)

9. Nicotinate-nucleotide:dimethylbenzimidazole phospho-D-ribosyltransferase, EC 2.4.2.21
   Nicotinate ribonucleotide + Dimethylbenzimidazole -> H+ + Niacin + alpha-Ribazole 5'-phosphate  (cytosol)

10. alpha-ribazole 5-phosphate phosphatase, EC 3.1.3.73
   H2O + alpha-Ribazole 5'-phosphate -> Phosphate + alpha-Ribazole  (cytosol)

11. Adenosylcobalamin 5'-phosphate synthase, EC 2.7.8.26
   alpha-Ribazole + Adenosylcobinamide-GDP -> H+ + GMP + Calomide  (cytosol)

12. ATP:cobinamide Cobeta-adenosyltransferase, EC 2.5.1.17
   ATP + H+ + Cobinamide -> Triphosphate + Adenosyl cobinamide  (cytosol)

13. Adenosyl cobinamide kinase, EC 2.7.1.156
   ATP + Adenosyl cobinamide -> ADP + H+ + Adenosyl cobinamide phosphate  (cytosol)

14. Adenosyl cobinamide phosphate guanyltransferase, EC 2.7.7.62
   GTP + Adenosyl cobinamide phosphate -> PPi + H+ + Adenosylcobinamide-GDP  (cytosol)

Genes: 1051658_._3_._peg_._2324, 1051658_._3_._peg_._1650, 1051658_._3_._peg_._2020